A KEGG organism pathway
Organism: Pseudodesulfovibrio mercurii (Prokaryotes > Bacteria > Thermodesulfobacteriota > Pseudodesulfovibrio)
Derived from the reference map by orthology, which does not show that the pathway is active here.
Only part of this genome's gene assignments is listed here. (part 4 of 6)

Reaction sequence 57:
(5) (R)-5,6-Dihydrothymine <=> (R)-3-Ureidoisobutyrate. (R)-5,6-Dihydrothymine + H2O <=> (R)-3-Ureidoisobutyrate (R03055, EC 3.5.2.2). Catalysed by dihydropyrimidinase: DND132_1345.
(6) (R)-3-Ureidoisobutyrate <=> (R)-3-Amino-2-methylpropanoate. (R)-3-Ureidoisobutyrate + H2O <=> (R)-3-Amino-2-methylpropanoate + CO2 + Ammonia (R04666, EC 3.5.1.6). Catalysed by beta-ureidopropionase / N-carbamoyl-L-amino-acid hydrolase: DND132_1268, DND132_2795.

Reaction sequence 58 (genes listed for only part of it):
(1) L-Valine <=> 3-Methyl-2-oxobutanoic acid. Reaction R01214 (DND132_0580, DND132_0714), as in step 5 of reaction sequence 2.
(2) 3-Methyl-2-oxobutanoic acid <=> 2-Dehydropantoate. 5,10-Methylenetetrahydrofolate + 3-Methyl-2-oxobutanoic acid + H2O <=> Tetrahydrofolate + 2-Dehydropantoate (R01226, EC 2.1.2.11). Catalysed by 3-methyl-2-oxobutanoate hydroxymethyltransferase: DND132_1793.
(3) 2-Dehydropantoate <=> (R)-Pantoate. Reaction R02472.
(4) New starting compound: L-Aspartate <=> beta-Alanine. L-Aspartate <=> beta-Alanine + CO2 (R00489, EC 4.1.1.11). Catalysed by aspartate 1-decarboxylase: DND132_3208.
(5) (R)-Pantoate + beta-Alanine <=> Pantothenate. ATP + (R)-Pantoate + beta-Alanine <=> AMP + Diphosphate + Pantothenate (R02473, EC 6.3.2.1). Catalysed by pantoate--beta-alanine ligase: DND132_3209.

Reaction sequence 59 (genes listed for only part of it):
(1) Acetyl-CoA <=> Malonyl-CoA. ATP + Acetyl-CoA + HCO3- <=> ADP + Orthophosphate + Malonyl-CoA (R00742, EC 6.4.1.2). Catalysed by acetyl-CoA carboxylase, biotin carboxylase subunit: DND132_0133; acetyl-CoA carboxylase carboxyl transferase subunit alpha: DND132_0134, DND132_0570.
(2) Malonyl-CoA <=> Malonyl-[acyl-carrier protein]. Malonyl-CoA + Acyl-carrier protein <=> CoA + Malonyl-[acyl-carrier protein] (R01626, EC 2.3.1.39). Catalysed by [acyl-carrier-protein] S-malonyltransferase: DND132_1911.
(3) From the substrate of step 1: Acetyl-CoA <=> Acetyl-[acyl-carrier protein]. Reaction R01624.
(4) Acetyl-[acyl-carrier protein] + Malonyl-[acyl-carrier protein] <=> Acetoacetyl-[acp]. Reaction R04355 (DND132_1654), as in step 1 of reaction sequence 1.
  Alternative to steps 3-4: Acetyl-CoA + Malonyl-[acyl-carrier protein] <=> Acetoacetyl-[acp]. Acetyl-CoA + Malonyl-[acyl-carrier protein] <=> Acetoacetyl-[acp] + CoA + CO2 (R10707, EC 2.3.1.180). Catalysed by 3-oxoacyl-[acyl-carrier-protein] synthase III: DND132_0190, DND132_1657.

Reaction sequence 60:
(1) Sulfate <=> Adenylyl sulfate. ATP + Sulfate <=> Diphosphate + Adenylyl sulfate (R00529, EC 2.7.7.4). Catalysed by sulfate adenylyltransferase: DND132_0082, DND132_2642.
(2) Adenylyl sulfate <=> Sulfite. AMP + Sulfite + FAD <=> Adenylyl sulfate + FADH2 (R08553, EC 1.8.99.2). Catalysed by adenylylsulfate reductase, subunit A: DND132_2644; adenylylsulfate reductase, subunit B: DND132_2643.
(3) Sulfite <=> Protein-trisulfide. Protein-trisulfide + NAD+ + 3 H2O <=> Protein dithiol + Sulfite + NADH + H+ (R00861, EC 1.8.1.22). Catalysed by dissimilatory sulfite reductase alpha subunit: DND132_2809; dissimilatory sulfite reductase beta subunit: DND132_2810.
(4) Protein-trisulfide <=> Hydrogen sulfide. Hydrogen sulfide + Protein dithiol + 2 p-Benzoquinone <=> Protein-trisulfide + 2 Hydroquinone (R13227, EC 1.8.5.10). Catalysed by [DsrC]-trisulfide reductase subunit M: DND132_1831; [DsrC]-trisulfide reductase subunit K: DND132_1832.

Reaction sequence 61 (genes listed for only part of it):
(1) L-Lysine <=> Cadaverine. Reaction R00462.
(2) Cadaverine <=> 5-Aminopentanal. Cadaverine + 2-Oxoglutarate <=> 5-Aminopentanal + L-Glutamate (R12214, EC 2.6.1.82). Catalysed by putrescine aminotransferase: DND132_1038.
(3) 5-Aminopentanal <=> 5-Aminopentanoate. Reaction R12215.
(4) 5-Aminopentanoate <=> 5-Oxopentanoate. 5-Aminopentanoate + 2-Oxoglutarate <=> 5-Oxopentanoate + L-Glutamate (R02274, EC 2.6.1.48). Catalysed by 4-aminobutyrate aminotransferase / (S)-3-amino-2-methylpropionate transaminase / 5-aminovalerate transaminase: DND132_1031.
(5) 5-Oxopentanoate <=> Glutarate. 5-Oxopentanoate + NAD+ + H2O <=> Glutarate + NADH + H+ (R02401, EC 1.2.1.20). Catalysed by succinate-semialdehyde dehydrogenase / glutarate-semialdehyde dehydrogenase: DND132_1182.
(6) Glutarate + 2-Oxoglutarate <=> (S)-2-Hydroxyglutarate + Succinate. Reaction R12216.
(7) (S)-2-Hydroxyglutarate <=> 2-Oxoglutarate. (S)-2-Hydroxyglutarate + Quinone <=> 2-Oxoglutarate + Hydroquinone (R12217, EC 1.1.5.13). Catalysed by (S)-2-hydroxyglutarate dehydrogenase: DND132_0230.

Reaction sequence 62 (genes listed for only part of it):
(1) AMP <=> IMP. Reaction R00181.
(2) IMP <=> Inosine. IMP + H2O <=> Inosine + Orthophosphate (R01126, EC 3.1.3.5). Catalysed by 5'/3'-nucleotidase: DND132_0350; 5'-nucleotidase / UDP-sugar diphosphatase: DND132_2932.
(3) From the substrate of step 1: AMP <=> Adenosine. AMP + H2O <=> Adenosine + Orthophosphate (R00183, EC 3.1.3.5). Catalysed by 5'/3'-nucleotidase: DND132_0350; 5'-nucleotidase / UDP-sugar diphosphatase: DND132_2932.
(4) Adenosine <=> Inosine. Adenosine + H2O <=> Inosine + Ammonia (R01560, EC 3.5.4.4). Catalysed by purine-nucleoside/S-methyl-5'-thioadenosine phosphorylase / adenosine deaminase: DND132_1926.
(5) Inosine <=> Hypoxanthine. Inosine + Orthophosphate <=> Hypoxanthine + alpha-D-Ribose 1-phosphate (R01863, EC 2.4.2.1). Catalysed by purine-nucleoside phosphorylase: DND132_0129; purine-nucleoside/S-methyl-5'-thioadenosine phosphorylase / adenosine deaminase: DND132_1926; purine/pyrimidine-nucleoside phosphorylase: DND132_2934.
(6) Hypoxanthine <=> Xanthine. Reaction R01768 or R01769.
(7) Xanthine <=> Urate. Reaction R02103 or R02107.

Reaction sequence 63:
(1) Chorismate <=> Prephenate (R01715, EC 5.4.99.5). Catalysed by chorismate mutase / prephenate dehydratase: DND132_3201.
(2) Prephenate <=> 3-(4-Hydroxyphenyl)pyruvate. Prephenate + NAD+ <=> 3-(4-Hydroxyphenyl)pyruvate + CO2 + NADH + H+ (R01728, EC 1.3.1.12). Catalysed by prephenate dehydrogenase: DND132_3199.
(3) 3-(4-Hydroxyphenyl)pyruvate <=> L-Tyrosine. L-Tyrosine + 2-Oxoglutarate <=> 3-(4-Hydroxyphenyl)pyruvate + L-Glutamate (R00734, EC 2.6.1.1, 2.6.1.9). Catalysed by histidinol-phosphate aminotransferase: DND132_2658, DND132_3132; aspartate aminotransferase: DND132_1729.

Reaction sequence 64 (genes listed for only part of it):
(1) L-Glutamate <=> 4-Aminobutanoate. Reaction R00261.
(2) 4-Aminobutanoate <=> Succinate semialdehyde. 4-Aminobutanoate + 2-Oxoglutarate <=> Succinate semialdehyde + L-Glutamate (R01648, EC 2.6.1.19). Catalysed by 4-aminobutyrate aminotransferase / (S)-3-amino-2-methylpropionate transaminase / 5-aminovalerate transaminase: DND132_1031.
(3) Succinate semialdehyde <=> Succinate. Succinate semialdehyde + NAD+ + H2O <=> Succinate + NADH + H+ (R00713, EC 1.2.1.16). Catalysed by succinate-semialdehyde dehydrogenase / glutarate-semialdehyde dehydrogenase: DND132_1182. Alternatively: Succinate semialdehyde + NADP+ + H2O <=> Succinate + NADPH + H+ (R00714, EC 1.2.1.16, 1.2.1.79). Catalysed by succinate-semialdehyde dehydrogenase / glutarate-semialdehyde dehydrogenase: DND132_1182.

Reaction sequence 65 (genes listed for only part of it):
(1) L-Arginine <=> Agmatine. L-Arginine <=> Agmatine + CO2 (R00566, EC 4.1.1.19). Catalysed by arginine decarboxylase: DND132_0179.
(2) Agmatine <=> Putrescine. Reaction R01157.
(3) New starting compound: S-Adenosyl-L-methionine <=> S-Adenosylmethioninamine. S-Adenosyl-L-methionine + H+ <=> S-Adenosylmethioninamine + CO2 (R00178, EC 4.1.1.50). Catalysed by S-adenosylmethionine decarboxylase: DND132_2532.
(4) S-Adenosylmethioninamine + Putrescine <=> Spermidine. S-Adenosylmethioninamine + Putrescine <=> 5'-Methylthioadenosine + Spermidine (R01920, EC 2.5.1.16). Catalysed by spermidine synthase: DND132_2533.

Reaction sequence 66 (genes listed for only part of it):
(1) Tetrahydrofolate <=> 5,10-Methylenetetrahydrofolate. 5,10-Methylenetetrahydrofolate + Glycine + H2O <=> Tetrahydrofolate + L-Serine (R00945, EC 2.1.2.1). Catalysed by glycine hydroxymethyltransferase: DND132_1653.
(2) 5,10-Methylenetetrahydrofolate <=> 5,10-Methenyltetrahydrofolate. 5,10-Methylenetetrahydrofolate + NADP+ <=> 5,10-Methenyltetrahydrofolate + NADPH (R01220, EC 1.5.1.5). Catalysed by methylenetetrahydrofolate dehydrogenase (NADP+) / methenyltetrahydrofolate cyclohydrolase: DND132_2451.
(3) 5,10-Methenyltetrahydrofolate <=> 10-Formyltetrahydrofolate. 5,10-Methenyltetrahydrofolate + H2O <=> 10-Formyltetrahydrofolate + H+ (R01655, EC 3.5.4.9). Catalysed by methylenetetrahydrofolate dehydrogenase (NADP+) / methenyltetrahydrofolate cyclohydrolase: DND132_2451.
(4) 10-Formyltetrahydrofolate <=> Tetrahydrofolate. Reaction R00943.

Reaction sequence 67 (genes listed for only part of it):
(1) Sulfate <=> Adenylyl sulfate. Reaction R00529 (DND132_0082, DND132_2642), as in step 1 of reaction sequence 60.
(2) Adenylyl sulfate <=> 3'-Phosphoadenylyl sulfate. ATP + Adenylyl sulfate <=> ADP + 3'-Phosphoadenylyl sulfate (R00509, EC 2.7.1.25). Catalysed by adenylylsulfate kinase: DND132_0613.
(3) 3'-Phosphoadenylyl sulfate <=> Sulfite. Thioredoxin + 3'-Phosphoadenylyl sulfate <=> Thioredoxin disulfide + Sulfite + Adenosine 3',5'-bisphosphate (R02021, EC 1.8.4.8). Catalysed by phosphoadenosine phosphosulfate reductase: DND132_2991.
(4) Sulfite <=> Hydrogen sulfide. Reaction R00858 or R00859.

Reaction sequence 68 (genes listed for only part of it):
(1) Pyruvate <=> (R)-2-Methylmalate. Reaction R07399.
(2) (R)-2-Methylmalate <=> 2-Methylmaleate. (R)-2-Methylmalate <=> 2-Methylmaleate + H2O (R03896, EC 4.2.1.35). Catalysed by 3-isopropylmalate/(R)-2-methylmalate dehydratase large subunit: DND132_0724; 3-isopropylmalate/(R)-2-methylmalate dehydratase small subunit: DND132_0723.
(3) 2-Methylmaleate <=> D-erythro-3-Methylmalate. 2-Methylmaleate + H2O <=> D-erythro-3-Methylmalate (R03898, EC 4.2.1.35). Catalysed by 3-isopropylmalate/(R)-2-methylmalate dehydratase large subunit: DND132_0724; 3-isopropylmalate/(R)-2-methylmalate dehydratase small subunit: DND132_0723.
(4) D-erythro-3-Methylmalate <=> 2-Oxobutanoate. 2-Oxobutanoate + CO2 + NADH + H+ <=> D-erythro-3-Methylmalate + NAD+ (R00994, EC 1.1.1.85). Catalysed by 3-isopropylmalate dehydrogenase: DND132_0722.

Reaction sequence 69 (genes listed for only part of it):
(1) UDP-N-acetyl-alpha-D-glucosamine <=> UDP-N-acetyl-2-amino-2-deoxy-D-glucuronate. UDP-N-acetyl-alpha-D-glucosamine + 2 NAD+ + H2O <=> UDP-N-acetyl-2-amino-2-deoxy-D-glucuronate + 2 NADH + 2 H+ (R00421, EC 1.1.1.136). Catalysed by UDP-N-acetyl-D-glucosamine/UDP-N-acetyl-D-galactosamine dehydrogenase: DND132_1765.
(2) UDP-N-acetyl-2-amino-2-deoxy-D-glucuronate <=> UDP-2-acetamido-2-deoxy-alpha-D-ribo-hex-3-uluronate. Reaction R10140.
(3) UDP-2-acetamido-2-deoxy-alpha-D-ribo-hex-3-uluronate <=> UDP-2-acetamido-3-amino-2,3-dideoxy-alpha-D-glucuronate. UDP-2-acetamido-2-deoxy-alpha-D-ribo-hex-3-uluronate + L-Glutamate <=> UDP-2-acetamido-3-amino-2,3-dideoxy-alpha-D-glucuronate + 2-Oxoglutarate (R10141, EC 2.6.1.98). Catalysed by UDP-2-acetamido-2-deoxy-ribo-hexuluronate aminotransferase: DND132_2428, DND132_2813.
(4) UDP-2-acetamido-3-amino-2,3-dideoxy-alpha-D-glucuronate <=> UDP-2,3-diacetamido-2,3-dideoxy-alpha-D-glucuronate. Reaction R10100.
(5) UDP-2,3-diacetamido-2,3-dideoxy-alpha-D-glucuronate <=> UDP-2,3-diacetamido-2,3-dideoxy-alpha-D-mannuronate (R09600, EC 5.1.3.23). Catalysed by UDP-GlcNAc3NAcA epimerase: DND132_2429.

Reaction sequence 70 (genes listed for only part of it):
(1) 3-Phospho-D-glycerate <=> 3-Phosphonooxypyruvate. 3-Phospho-D-glycerate + NAD+ <=> 3-Phosphonooxypyruvate + NADH + H+ (R01513, EC 1.1.1.95). Catalysed by D-3-phosphoglycerate dehydrogenase / 2-oxoglutarate reductase: DND132_1114.
(2) 3-Phosphonooxypyruvate <=> O-Phospho-L-serine. Reaction R04173.
(3) O-Phospho-L-serine <=> L-Serine. O-Phospho-L-serine + H2O <=> L-Serine + Orthophosphate (R00582, EC 3.1.3.3). Catalysed by phosphoserine phosphatase: DND132_1799.

Reaction sequence 71 (genes listed for only part of it):
(1) L-Methionine <=> S-Adenosyl-L-methionine. Orthophosphate + Diphosphate + S-Adenosyl-L-methionine <=> ATP + L-Methionine + H2O (R00177, EC 2.5.1.6). Catalysed by S-adenosylmethionine synthetase: DND132_3207.
(2) S-Adenosyl-L-methionine <=> S-Adenosyl-L-homocysteine. Reaction R04858.
(3) S-Adenosyl-L-homocysteine <=> L-Homocysteine. S-Adenosyl-L-homocysteine + H2O <=> Adenosine + L-Homocysteine (R00192, EC 3.13.2.1). Catalysed by adenosylhomocysteinase: DND132_1480.
(4) L-Serine + L-Homocysteine <=> L-Cystathionine. Reaction R01290.

Reaction sequence 72:
(1) Starch <=> D-Glucose 1-phosphate. Starch + Orthophosphate <=> Amylose + D-Glucose 1-phosphate (R02111, EC 2.4.1.1). Catalysed by glycogen phosphorylase/synthase: DND132_3085.
(2) D-Glucose 1-phosphate <=> D-Glucose 6-phosphate (R08639, EC 5.4.2.2). Catalysed by phosphomannomutase / phosphoglucomutase: DND132_1316.

Reaction sequence 73 (genes listed for only part of it):
(1) GMP <=> Guanosine. GMP + H2O <=> Guanosine + Orthophosphate (R01227, EC 3.1.3.5). Catalysed by 5'/3'-nucleotidase: DND132_0350; 5'-nucleotidase / UDP-sugar diphosphatase: DND132_2932.
(2) Guanosine <=> Guanine. Guanosine + Orthophosphate <=> Guanine + alpha-D-Ribose 1-phosphate (R02147, EC 2.4.2.1). Catalysed by purine-nucleoside phosphorylase: DND132_0129; purine-nucleoside/S-methyl-5'-thioadenosine phosphorylase / adenosine deaminase: DND132_1926; purine/pyrimidine-nucleoside phosphorylase: DND132_2934.
(3) Guanine <=> Xanthine. Reaction R01676.
(4) Xanthine <=> Urate. Reaction R02103 or R02107.

Reaction sequence 74 (genes listed for only part of it):
(1) Sedoheptulose 7-phosphate <=> D-glycero-alpha-D-manno-Heptose 7-phosphate (R09769, EC 5.3.1.28). Catalysed by D-sedoheptulose 7-phosphate isomerase: DND132_3262.
(2) D-glycero-alpha-D-manno-Heptose 7-phosphate <=> D-glycero-alpha-D-manno-Heptose 1,7-bisphosphate. Reaction R09770.
(3) D-glycero-alpha-D-manno-Heptose 1,7-bisphosphate <=> D-glycero-alpha-D-manno-Heptose 1-phosphate. D-glycero-alpha-D-manno-Heptose 1,7-bisphosphate + H2O <=> D-glycero-alpha-D-manno-Heptose 1-phosphate + Orthophosphate (R09771, EC 3.1.3.83). Catalysed by D-glycero-D-manno-heptose 1,7-bisphosphate phosphatase: DND132_3374.
(4) D-glycero-alpha-D-manno-Heptose 1-phosphate <=> GDP-D-glycero-alpha-D-manno-heptose. Reaction R09772.

Further reactions:
  3-Oxopropanoate <=> 3-Hydroxypropanoate. 3-Hydroxypropanoate + NADP+ <=> 3-Oxopropanoate + NADPH + H+ (R09289, EC 1.1.1.-). Catalysed by 3-hydroxy acid dehydrogenase / malonic semialdehyde reductase: DND132_2650.
  2-Hydroxymuconate <=> gamma-Oxalocrotonate (R03966, EC 5.3.2.6). Catalysed by 4-oxalocrotonate tautomerase: DND132_3164.
  2-Hydroxy-5-methyl-cis,cis-muconate <=> 2-Oxo-5-methyl-cis-muconate (R05389, EC 5.3.2.6). Catalysed by 4-oxalocrotonate tautomerase: DND132_3164.
  2-Oxoglutarate + Acetyl-CoA <=> (R)-2-Hydroxybutane-1,2,4-tricarboxylate. Acetyl-CoA + H2O + 2-Oxoglutarate <=> (R)-2-Hydroxybutane-1,2,4-tricarboxylate + CoA (R00271, EC 2.3.3.14). Catalysed by homocitrate synthase NifV: DND132_1299.
  2-Oxoglutarate <=> L-Glutamate. L-Glutamate + NADP+ + H2O <=> 2-Oxoglutarate + Ammonia + NADPH + H+ (R00248, EC 1.4.1.13). Catalysed by glutamate synthase (NADPH) large chain: DND132_0767; glutamate synthase (NADPH) small chain: DND132_1411, DND132_2588.
  5'-Methylthioadenosine <=> S-Methyl-5-thio-D-ribose 1-phosphate. 5'-Methylthioadenosine + Orthophosphate <=> Adenine + S-Methyl-5-thio-D-ribose 1-phosphate (R01402, EC 2.4.2.28). Catalysed by 5'-methylthioadenosine phosphorylase: DND132_0515; purine-nucleoside/S-methyl-5'-thioadenosine phosphorylase / adenosine deaminase: DND132_1926.
  S-Methyl-5-thio-D-ribose 1-phosphate <=> S-Methyl-5-thio-D-ribulose 1-phosphate (R04420, EC 5.3.1.23). Catalysed by methylthioribose-1-phosphate isomerase: DND132_0068.
  trans-Anhydromevalonate 5-phosphate <=> Isopentenyl phosphate. trans-Anhydromevalonate 5-phosphate <=> Isopentenyl phosphate + CO2 (R12895, EC 4.1.1.126). Catalysed by flavin prenyltransferase: DND132_0898, DND132_2398.
  Hydroxypyruvate <=> D-Glycerate. D-Glycerate + NAD+ <=> Hydroxypyruvate + NADH + H+ (R01388, EC 1.1.1.26). Catalysed by glyoxylate reductase: DND132_2989.
  alpha-D-Glucose 6-phosphate <=> beta-D-Glucose 6-phosphate (R02739, EC 5.3.1.9). Catalysed by glucose-6-phosphate isomerase: DND132_2666.
  L-Glutamate <=> L-Glutamyl-tRNA(Glu). tRNA(Glu) + L-Glutamate + ATP <=> L-Glutamyl-tRNA(Glu) + Diphosphate + AMP (R05578, EC 6.1.1.17). Catalysed by glutamyl-tRNA synthetase: DND132_1663.
  Glycolate + Oxygen <=> Glyoxylate + Hydrogen peroxide (R00475, EC 1.1.3.15). Catalysed by glycolate dehydrogenase FAD-linked subunit: DND132_0994, DND132_1780; glycolate dehydrogenase iron-sulfur subunit: DND132_0995, DND132_1779.
  Uridine <=> alpha-D-Ribose 1-phosphate. Uridine + Orthophosphate <=> Uracil + alpha-D-Ribose 1-phosphate (R01876, EC 2.4.2.2). Catalysed by purine/pyrimidine-nucleoside phosphorylase: DND132_2934.
  Demethylmenaquinol <=> Menaquinol. Demethylmenaquinol + S-Adenosyl-L-methionine <=> Menaquinol + S-Adenosyl-L-homocysteine (R09736, EC 2.1.1.163). Catalysed by demethylmenaquinone methyltransferase / 2-methoxy-6-polyprenyl-1,4-benzoquinol methylase: DND132_1767.
  4-Hydroxybenzoate + all-trans-Polyprenyl diphosphate <=> 4-Hydroxy-3-polyprenylbenzoate. all-trans-Polyprenyl diphosphate + 4-Hydroxybenzoate <=> 4-Hydroxy-3-polyprenylbenzoate + Diphosphate (R05000, EC 2.5.1.39). Catalysed by 4-hydroxybenzoate polyprenyltransferase: DND132_2496.
  4-Hydroxy-3-polyprenylbenzoate <=> 2-Polyprenylphenol. 2-Polyprenylphenol + CO2 <=> 4-Hydroxy-3-polyprenylbenzoate (R04985, EC 4.1.1.98). Catalysed by 4-hydroxy-3-polyprenylbenzoate decarboxylase: DND132_0895; flavin prenyltransferase: DND132_0898, DND132_2398.
  2-Methoxy-6-all-trans-polyprenyl-1,4-benzoquinol <=> 5-Methoxy-2-methyl-3-(all-trans-polyprenyl)benzene-1,4-diol. S-Adenosyl-L-methionine + 2-Methoxy-6-all-trans-polyprenyl-1,4-benzoquinol <=> S-Adenosyl-L-homocysteine + 5-Methoxy-2-methyl-3-(all-trans-polyprenyl)benzene-1,4-diol (R09737, EC 2.1.1.201). Catalysed by demethylmenaquinone methyltransferase / 2-methoxy-6-polyprenyl-1,4-benzoquinol methylase: DND132_1767.
  D-Glucuronate <=> L-Gulonate. L-Gulonate + NADP+ <=> D-Glucuronate + NADPH + H+ (R01481, EC 1.1.1.2). Catalysed by alcohol dehydrogenase (NADP+): DND132_2024.
  Phenylacetic acid <=> Phenylacetyl-CoA. ATP + Phenylacetic acid + CoA <=> AMP + Diphosphate + Phenylacetyl-CoA (R02539, EC 6.2.1.30). Catalysed by phenylacetate-CoA ligase: DND132_0290, DND132_3187.
  (Z)-But-2-ene-1,2,3-tricarboxylate <=> (2S,3R)-3-Hydroxybutane-1,2,3-tricarboxylate. (2S,3R)-3-Hydroxybutane-1,2,3-tricarboxylate <=> (Z)-But-2-ene-1,2,3-tricarboxylate + H2O (R04425, EC 4.2.1.99). Catalysed by aconitate hydratase A / 2-methylisocitrate dehydratase: DND132_2635.
  L-Leucine <=> 4-Methyl-2-oxopentanoate. L-Leucine + 2-Oxoglutarate <=> 4-Methyl-2-oxopentanoate + L-Glutamate (R01090, EC 2.6.1.42). Catalysed by branched-chain amino acid aminotransferase: DND132_0580, DND132_0714.
  Oxaloacetate <=> L-Aspartate. L-Aspartate + 2-Oxoglutarate <=> Oxaloacetate + L-Glutamate (R00355, EC 2.6.1.1). Catalysed by aspartate aminotransferase: DND132_1729.
  CO2 <=> Formylmethanofuran. Formylmethanofuran + 2 Oxidized ferredoxin + H2O <=> Methanofuran + 2 Reduced ferredoxin + CO2 + 2 H+ (R03015, EC 1.2.7.12). Catalysed by formylmethanofuran dehydrogenase subunit E: DND132_1836, DND132_2998.
  Coenzyme M 7-mercaptoheptanoylthreonine-phosphate heterodisulfide <=> Coenzyme B + Coenzyme M. Coenzyme B + Coenzyme M + 2 Oxidized ferredoxin <=> Coenzyme M 7-mercaptoheptanoylthreonine-phosphate heterodisulfide + 2 Reduced ferredoxin + 2 H+ (R11931, EC 1.8.7.3). Catalysed by heterodisulfide reductase subunit A2: DND132_1389, DND132_1392; heterodisulfide reductase subunit B2: DND132_1387; heterodisulfide reductase subunit C2: DND132_1388.
  Coenzyme M 7-mercaptoheptanoylthreonine-phosphate heterodisulfide <=> Coenzyme B + Coenzyme M. Coenzyme B + Coenzyme M + 2 Coenzyme F420 + 2 Reduced ferredoxin + 2 H+ <=> Coenzyme M 7-mercaptoheptanoylthreonine-phosphate heterodisulfide + 2 Reduced coenzyme F420 + 2 Oxidized ferredoxin (R11928, EC 1.8.98.4). Catalysed by heterodisulfide reductase subunit A2: DND132_1389, DND132_1392; heterodisulfide reductase subunit B2: DND132_1387; heterodisulfide reductase subunit C2: DND132_1388.
  Coenzyme M 7-mercaptoheptanoylthreonine-phosphate heterodisulfide <=> Coenzyme B + Coenzyme M. Coenzyme B + Coenzyme M + 2 Reduced ferredoxin + 2 H+ <=> Coenzyme M 7-mercaptoheptanoylthreonine-phosphate heterodisulfide + 2 Oxidized ferredoxin + 2 Hydrogen (R11943, EC 1.8.98.5). Catalysed by heterodisulfide reductase subunit A2: DND132_1389, DND132_1392; heterodisulfide reductase subunit B2: DND132_1387; heterodisulfide reductase subunit C2: DND132_1388; F420-non-reducing hydrogenase iron-sulfur subunit: DND132_1391.
  Coenzyme M 7-mercaptoheptanoylthreonine-phosphate heterodisulfide <=> Coenzyme B + Coenzyme M. Coenzyme B + Coenzyme M + 2 Reduced ferredoxin + 2 CO2 + 2 H+ <=> Coenzyme M 7-mercaptoheptanoylthreonine-phosphate heterodisulfide + 2 Oxidized ferredoxin + 2 Formate (R11944, EC 1.8.98.6). Catalysed by heterodisulfide reductase subunit A2: DND132_1389, DND132_1392; heterodisulfide reductase subunit B2: DND132_1387; heterodisulfide reductase subunit C2: DND132_1388; F420-non-reducing hydrogenase iron-sulfur subunit: DND132_1391; formate dehydrogenase (coenzyme F420) alpha subunit: DND132_2347.
  Indoleglycerol phosphate <=> Indole. Indoleglycerol phosphate <=> Indole + D-Glyceraldehyde 3-phosphate (R02340, EC 4.2.1.20). Catalysed by tryptophan synthase alpha chain: DND132_3192; tryptophan synthase beta chain: DND132_3193; tryptophan synthase beta chain: DND132_3251.
  D-4'-Phosphopantothenate <=> (R)-4'-Phosphopantothenoyl-L-cysteine. CTP + D-4'-Phosphopantothenate + L-Cysteine <=> CMP + Diphosphate + (R)-4'-Phosphopantothenoyl-L-cysteine (R04231, EC 6.3.2.5). Catalysed by phosphopantothenoylcysteine decarboxylase / phosphopantothenate---cysteine ligase: DND132_2273.
  (R)-4'-Phosphopantothenoyl-L-cysteine <=> Pantetheine 4'-phosphate. (R)-4'-Phosphopantothenoyl-L-cysteine <=> Pantetheine 4'-phosphate + CO2 (R03269, EC 4.1.1.36). Catalysed by phosphopantothenoylcysteine decarboxylase / phosphopantothenate---cysteine ligase: DND132_2273.
  Pantetheine 4'-phosphate <=> Dephospho-CoA. ATP + Pantetheine 4'-phosphate <=> Diphosphate + Dephospho-CoA (R03035, EC 2.7.7.3). Catalysed by pantetheine-phosphate adenylyltransferase: DND132_0301.
  Nitrogen <=> Ammonia. 16 ATP + Nitrogen + 8 Reduced ferredoxin + 8 H+ + 16 H2O <=> 16 Orthophosphate + 16 ADP + 8 Oxidized ferredoxin + 2 Ammonia + Hydrogen (R05185, EC 1.18.6.1). Catalysed by nitrogenase molybdenum-iron protein alpha chain: DND132_1295; nitrogenase iron protein NifH: DND132_1298; nitrogenase molybdenum-iron protein beta chain: DND132_1294.
  Hydroxylamine <=> Nitrite. Hydroxylamine + H2O + 4 Ferricytochrome c <=> Nitrite + 4 Ferrocytochrome c + 5 H+ (R10164, EC 1.7.2.6). Catalysed by hydroxylamine dehydrogenase: DND132_1554.
  7,8-Dihydroneopterin 3'-triphosphate <=> 6-Carboxy-5,6,7,8-tetrahydropterin. 7,8-Dihydroneopterin 3'-triphosphate + H2O <=> 6-Carboxy-5,6,7,8-tetrahydropterin + Acetaldehyde + Triphosphate (R09959, EC 4.1.2.50). Catalysed by 6-pyruvoyltetrahydropterin/6-carboxytetrahydropterin synthase: DND132_2761.
  Acetate <=> Acetyl-CoA. ATP + Acetate + CoA <=> AMP + Diphosphate + Acetyl-CoA (R00235, EC 6.2.1.1). Catalysed by acetyl-CoA synthetase: DND132_1901, DND132_2591, DND132_2716.
  CO2 <=> CO. CO + H2O + 2 Oxidized ferredoxin <=> CO2 + 2 Reduced ferredoxin + 2 H+ (R07157, EC 1.2.7.4). Catalysed by anaerobic carbon-monoxide dehydrogenase catalytic subunit: DND132_2520.
  CO2 <=> Formate. Formate + NADP+ <=> CO2 + NADPH + H+ (R00134, EC 1.17.1.10). Catalysed by formate dehydrogenase (NADP+) beta subunit: DND132_0691, DND132_2868.
  5,10-Methylenetetrahydrofolate <=> 5-Methyltetrahydrofolate. 5-Methyltetrahydrofolate + NAD+ <=> 5,10-Methylenetetrahydrofolate + NADH + H+ (R07168, EC 1.5.1.54). Catalysed by methylenetetrahydrofolate reductase (NADH): DND132_0716, DND132_1224.
  O-Phospho-4-hydroxy-L-threonine <=> 2-Amino-3-oxo-4-phosphonooxybutyrate. O-Phospho-4-hydroxy-L-threonine + NAD+ <=> 2-Amino-3-oxo-4-phosphonooxybutyrate + NADH + H+ (R05681, EC 1.1.1.262). Catalysed by 4-hydroxythreonine-4-phosphate dehydrogenase: DND132_3373.
  2-Amino-3-oxo-4-phosphonooxybutyrate <=> 3-Amino-2-oxopropyl phosphate. 2-Amino-3-oxo-4-phosphonooxybutyrate <=> 3-Amino-2-oxopropyl phosphate + CO2 (R07406, EC 1.1.1.262). Catalysed by 4-hydroxythreonine-4-phosphate dehydrogenase: DND132_3373.
  3-Amino-2-oxopropyl phosphate <=> Pyridoxine phosphate. 3-Amino-2-oxopropyl phosphate + 1-Deoxy-D-xylulose 5-phosphate <=> Pyridoxine phosphate + Orthophosphate + 2 H2O (R05838, EC 2.6.99.2). Catalysed by pyridoxine 5-phosphate synthase: DND132_0358.
  Thiamin monophosphate <=> Thiamine. Thiamin monophosphate + H2O <=> Thiamine + Orthophosphate (R02135, EC 3.1.3.1, 3.1.3.100). Catalysed by alkaline phosphatase: DND132_1597; ribosome biogenesis GTPase / thiamine phosphate phosphatase: DND132_2854.
  4-Imidazolone-5-propanoate <=> N-Formimino-L-glutamate. 4-Imidazolone-5-propanoate + H2O <=> N-Formimino-L-glutamate (R02288, EC 3.5.2.7). Catalysed by imidazolonepropionase: DND132_3138.
  (S)-Malate <=> Glyoxylate. (S)-Malate + CoA <=> Acetyl-CoA + H2O + Glyoxylate (R00472, EC 2.3.3.9). Catalysed by malate synthase: DND132_0161.
  Dethiobiotin <=> Biotin. Dethiobiotin + Sulfur donor + 2 S-Adenosyl-L-methionine + 2 e- + 2 H+ <=> Biotin + 2 L-Methionine + 2 5'-Deoxyadenosine (R01078, EC 2.8.1.6). Catalysed by biotin synthase: DND132_2705.
  7,8-Dihydroneopterin 3'-triphosphate <=> 6-Pyruvoyltetrahydropterin. 7,8-Dihydroneopterin 3'-triphosphate <=> 6-Pyruvoyltetrahydropterin + Triphosphate (R04286, EC 4.2.3.12). Catalysed by 6-pyruvoyltetrahydropterin/6-carboxytetrahydropterin synthase: DND132_2761.
  Ammonia <=> L-Glutamine. ATP + L-Glutamate + Ammonia <=> ADP + Orthophosphate + L-Glutamine (R00253, EC 6.3.1.2). Catalysed by glutamine synthetase: DND132_0095, DND132_2315, DND132_2909.
  (2R)-O-Phospho-3-sulfolactate <=> (2R)-3-Sulfolactate. (2R)-O-Phospho-3-sulfolactate + H2O <=> (2R)-3-Sulfolactate + Orthophosphate (R05789, EC 3.1.3.71). Catalysed by 2-phosphosulfolactate phosphatase: DND132_0848.
  D-Glyceraldehyde <=> D-Glycerate. D-Glyceraldehyde + H2O + Oxidized ferredoxin <=> D-Glycerate + H+ + Reduced ferredoxin (R08571, EC 1.2.7.5). Catalysed by aldehyde:ferredoxin oxidoreductase: DND132_0701, DND132_1018, DND132_1032, DND132_1380, DND132_2371, DND132_2395, DND132_2851.
  O-Phospho-L-homoserine <=> L-Threonine. O-Phospho-L-homoserine + H2O <=> L-Threonine + Orthophosphate (R01466, EC 4.2.3.1). Catalysed by threonine synthase: DND132_0913, DND132_1124, DND132_1350.
  Pantothenate <=> D-4'-Phosphopantothenate. ATP + Pantothenate <=> ADP + D-4'-Phosphopantothenate (R03018, EC 2.7.1.33). Catalysed by type III pantothenate kinase: DND132_2489.
  UDP-glucose <=> Amylose. UDP-glucose + Amylose <=> UDP + Amylose (R00292, EC 2.4.1.11). Catalysed by glycogen synthase: DND132_3087; glycogen phosphorylase/synthase: DND132_3085.
  L-Serine <=> Pyruvate. L-Serine <=> Pyruvate + Ammonia (R00220, EC 4.3.1.17). Catalysed by L-serine dehydratase: DND132_0160.
  CDP-glucose <=> CDP-4-dehydro-6-deoxy-D-glucose. CDP-glucose <=> CDP-4-dehydro-6-deoxy-D-glucose + H2O (R02426, EC 4.2.1.45). Catalysed by CDP-glucose 4,6-dehydratase: DND132_0973.
  1D-myo-Inositol 3-phosphate <=> myo-Inositol. 1D-myo-Inositol 3-phosphate + H2O <=> myo-Inositol + Orthophosphate (R01187, EC 3.1.3.25). Catalysed by myo-inositol-1(or 4)-monophosphatase: DND132_0445.
  (S)-Malate <=> Pyruvate + CO2. (S)-Malate + NADP+ <=> Pyruvate + CO2 + NADPH + H+ (R00216, EC 1.1.1.40). Catalysed by malate dehydrogenase (oxaloacetate-decarboxylating)(NADP+): DND132_1854, DND132_2876.
  1-Acyl-sn-glycerol 3-phosphate <=> Phosphatidate. Phosphatidate + CoA <=> 1-Acyl-sn-glycerol 3-phosphate + Acyl-CoA (R02241, EC 2.3.1.51). Catalysed by 1-acyl-sn-glycerol-3-phosphate acyltransferase: DND132_0016.
  UDP-N-acetyl-D-galactosamine <=> UDP-N-acetyl-D-galactosaminuronic acid. UDP-N-acetyl-D-galactosamine + 2 NAD+ + H2O <=> UDP-N-acetyl-D-galactosaminuronic acid + 2 NADH + 2 H+ (R06894, EC 1.1.1.-). Catalysed by UDP-N-acetyl-D-glucosamine/UDP-N-acetyl-D-galactosamine dehydrogenase: DND132_1765.
  Prephenate <=> Phenylpyruvate. Prephenate <=> Phenylpyruvate + H2O + CO2 (R01373, EC 4.2.1.51, 4.2.1.91). Catalysed by cyclohexadienyl dehydratase: DND132_2219; chorismate mutase / prephenate dehydratase: DND132_3201.
  Phenylpyruvate <=> L-Phenylalanine. L-Phenylalanine + 2-Oxoglutarate <=> Phenylpyruvate + L-Glutamate (R00694, EC 2.6.1.1, 2.6.1.9). Catalysed by histidinol-phosphate aminotransferase: DND132_2658, DND132_3132; aspartate aminotransferase: DND132_1729.
  L-Arogenate <=> L-Phenylalanine. L-Arogenate <=> L-Phenylalanine + H2O + CO2 (R00691, EC 4.2.1.51, 4.2.1.91). Catalysed by cyclohexadienyl dehydratase: DND132_2219; chorismate mutase / prephenate dehydratase: DND132_3201.
  L-Glutamate 5-semialdehyde <=> L-Glutamate. L-Glutamate 5-semialdehyde + NADP+ + H2O <=> L-Glutamate + NADPH + H+ (R13148, EC 1.2.1.88). Catalysed by RHH-type transcriptional regulator, proline utilization regulon repressor / proline dehydrogenase / delta 1-pyrroline-5-carboxylate dehydrogenase: DND132_3442.
  UDP-glucuronate <=> UDP-D-xylose. UDP-glucuronate <=> UDP-D-xylose + CO2 (R01384, EC 4.1.1.35). Catalysed by UDP-glucuronate decarboxylase: DND132_0849.
  Betaine aldehyde <=> Betaine. Betaine aldehyde + NAD+ + H2O <=> Betaine + NADH + 2 H+ (R02565, EC 1.2.1.8). Catalysed by betaine-aldehyde dehydrogenase: DND132_1039.
  Betaine aldehyde <=> Betaine. Betaine aldehyde + NADP+ + H2O <=> Betaine + NADPH + 2 H+ (R02566, EC 1.2.1.8). Catalysed by betaine-aldehyde dehydrogenase: DND132_1039.
  Thiosulfate <=> Tetrathionate. 2 Thiosulfate + 2 Ferricytochrome c <=> Tetrathionate + 2 Ferrocytochrome c (R00029, EC 1.8.2.2). Catalysed by thiosulfate dehydrogenase: DND132_2108.

The pathway described above: Metabolic pathways - Pseudodesulfovibrio mercurii
KEGG pathway ddn01100
